Cardiolipin Biosynthesis CL(20:5(5Z,8Z,11Z,14Z,17Z)/18:0/18:1(9Z)/18:2(9Z,12Z)) (SMP0238750)

Organism: Homo sapiens
Category: Metabolite Pathway / Metabolic

Summary
Cardiolipin (CL) is an important component of the inner mitochondrial membrane where it constitutes about 20% of the total lipid composition. It is essential for the optimal function of numerous enzymes that are involved in mitochondrial energy metabolism (Wikipedia). Cardiolipin biosynthesis occurs mainly in the mitochondria, but there also exists an alternative synthesis route for CDP-diacylglycerol that takes place in the endoplasmic reticulum. This second route may supplement this pathway. All membrane-localized enzymes are coloured dark green in the image. First, dihydroxyacetone phosphate (or glycerone phosphate) from glycolysis is used by the cytosolic enzyme glycerol-3-phosphate dehydrogenase [NAD(+)] to synthesize sn-glycerol 3-phosphate. Second, the mitochondrial outer membrane enzyme glycerol-3-phosphate acyltransferase esterifies an acyl-group to the sn-1 position of sn-glycerol 3-phosphate to form 1-acyl-sn-glycerol 3-phosphate (lysophosphatidic acid or LPA). Third, the enzyme 1-acyl-sn-glycerol-3-phosphate acyltransferase converts LPA into phosphatidic acid (PA or 1,2-diacyl-sn-glycerol 3-phosphate) by esterifying an acyl-group to the sn-2 position of the glycerol backbone. PA is then transferred to the inner mitochondrial membrane to continue cardiolipin synthesis. Fourth, magnesium-dependent phosphatidate cytidylyltransferase catalyzes the conversion of PA into CDP-diacylglycerol. Fifth, CDP-diacylglycerol--glycerol-3-phosphate 3-phosphatidyltransferase synthesizes phosphatidylglycerophosphate (PGP). Sixth, phosphatidylglycerophosphatase and protein-tyrosine phosphatase dephosphorylates PGP to form phosphatidylglycerol (PG). Last, cardiolipin synthase catalyzes the synthesis of cardiolipin by transferring a phosphatidyl group from a second CDP-diacylglycerol to PG. It requires a divalent metal cation cofactor.

Reactions among these elements
1. Dihydroxyacetone phosphate + NADH => Glycerol 3-phosphate + NAD; enzyme: Glycerol-3-phosphate dehydrogenase [NAD(+)], cytoplasmic (GPD1)
2. Eicosapentaenoyl-CoA + Glycerol 3-phosphate => Coenzyme A + LysoPA(20:5(5Z,8Z,11Z,14Z,17Z)/0:0); enzyme: Glycerol-3-phosphate acyltransferase (GPAM)

Proteins
Glycerol-3-phosphate dehydrogenase [NAD(+)], cytoplasmic (GPD1, P21695); 1-Acyl-sn-glycerol-3-phosphate acyltransferase epsilon (AGPAT5, Q9NUQ2); Phosphatidate cytidylyltransferase 2 (CDS2, O95674); CDP-diacylglycerol--glycerol-3-phosphate 3-phosphatidyltransferase, mitochondrial (PGS1, Q32NB8); Phosphatidylglycerophosphatase and protein-tyrosine phosphatase 1 (PTPMT1, Q8WUK0); Cardiolipin synthase (CRLS1, Q9UJA2); Glycerol-3-phosphate acyltransferase

Genes in the diagram
GPAM

Metabolites
CDP-DG(18:1(9Z)/18:2(9Z,12Z)); Coenzyme A; Cytidine monophosphate; Cytidine triphosphate; Dihydroxyacetone phosphate; Eicosapentaenoyl-CoA; Glycerol 3-phosphate; Hydrogen Ion; LysoPA(20:5(5Z,8Z,11Z,14Z,17Z)/0:0); NAD; NADH; PA(20:5(5Z,8Z,11Z,14Z,17Z)/18:0); PG(16:0/16:0); Phosphate; Pyrophosphate; Stearoyl-CoA; Water

References
PMID 16678169, PMID 21173190, PMID 22409430, PMID 18238778, PMID 24549054, PMID 7772607, PMID 14702039, PMID 17974005